1327635.0 (lanl/friendlyNets): genome-scale metabolic model of Sphingomonas psychrotolerans
File 1327635.0.xml in the GitHub repository lanl/friendlyNets.

The model has 1326 reactions, 1230 metabolites and 838 genes. Metabolites by compartment: cytosol 1138, extracellular space 92.
The model file names no subsystems; reactions are grouped by the subsystem or pathway that their identifiers have in BiGG, VMH, KEGG or MetaCyc, so a group may be only a fragment of its pathway.

Subsystems (reactions, genes):
- Reactions with no subsystem: 359, 246
- Transport: 107, 88
- Exchange and demand reactions: 95, 0
- Purine metabolism: 61, 41
- Pyrimidine metabolism: 38, 32
- Fatty acid biosynthesis: 32, 21
- Arginine and proline metabolism: 29, 36
- Valine, leucine and isoleucine degradation: 24, 23
- Cysteine and methionine metabolism: 23, 25
- Porphyrin and chlorophyll metabolism: 23, 15
- Glycine, serine and threonine metabolism: 23, 31
- Phenylalanine, tyrosine and tryptophan biosynthesis: 19, 17
- Glycolysis / Gluconeogenesis: 18, 29
- Lipopolysaccharide biosynthesis: 18, 4
- Alanine, aspartate and glutamate metabolism: 17, 23
- Pentose phosphate pathway: 17, 18
- Histidine metabolism: 16, 23
- Pentose and glucuronate interconversions: 15, 19
- Folate biosynthesis: 14, 19
- Fatty acid elongation: 14, 13
- Pantothenate and CoA biosynthesis: 13, 9
- Amino sugar and nucleotide sugar metabolism: 13, 12
- Nicotinate and nicotinamide metabolism: 13, 16
- Ubiquinone and other terpenoid-quinone biosynthesis: 13, 10
- Citrate cycle (TCA cycle): 12, 11
- Valine, leucine and isoleucine biosynthesis: 12, 9
- Fatty Acid Degradation: 12, 18
- Terpenoid backbone biosynthesis: 11, 5
- Glyoxylate and dicarboxylate metabolism: 11, 16
- Lysine biosynthesis: 10, 12
- Phenylalanine metabolism: 10, 16
- Riboflavin metabolism: 9, 6
- Thiamine metabolism: 9, 6
- Pyruvate metabolism: 9, 10
- Galactose metabolism: 9, 8
- One carbon pool by folate: 8, 11
- Streptomycin biosynthesis: 8, 10
- biotin biosynthesis I: 8, 8
- Peptidoglycan biosynthesis: 7, 5
- Benzoate degradation: 7, 8
- Vitamin B6 metabolism: 7, 6
- superpathway of chorismate metabolism: 7, 3
- Glutathione metabolism: 6, 10
- Fructose and mannose metabolism: 6, 5
- Nitrogen metabolism: 6, 5
- Biotin metabolism: 6, 4
- molybdenum cofactor biosynthesis: 6, 5
- Starch and sucrose metabolism: 5, 10
- Methane metabolism: 5, 4
- Sulfur metabolism: 5, 4
- Carotenoid biosynthesis: 4, 2
- beta-Alanine metabolism: 3, 8
- Glycerophospholipid metabolism: 3, 2
- Carbon fixation in photosynthetic organisms: 3, 5
- D-Glutamine and D-glutamate metabolism: 3, 4
- Synthesis and degradation of ketone bodies: 3, 4
- Glycerolipid metabolism: 3, 11
- 6-hydroxymethyl-dihydropterin diphosphate biosynthesis II (Methanocaldococcus): 3, 0
- ubiquinol-8 biosynthesis (eukaryotic): 3, 0
- glycine biosynthesis II: 3, 0
- glycerol-3-phosphate to cytochrome bo oxidase electron transfer: 2, 1
- Inositol phosphate metabolism: 2, 2
- Tyrosine metabolism: 2, 3
- Aminobenzoate degradation: 2, 9
- adenosylcobalamin biosynthesis II (aerobic): 2, 3
- D-Alanine metabolism: 2, 3
- Propanoate metabolism: 2, 4
- aerobic respiration I (cytochrome c): 2, 6
- long-chain fatty acid activation: 2, 8
- Tryptophan metabolism: 2, 1
- Lipid A-core biosynthesis (E. coli K-12): 2, 0
- UDP-N-acetylmuramoyl-pentapeptide biosynthesis III (meso-diaminopimelate containing): 2, 0
- L-methionine biosynthesis I: 2, 0
- superpathway of (Kdo)2-lipid A biosynthesis: 1, 2
- (aminomethyl)phosphonate degradation: 1, 1
- 2-deoxy-D-glucose 6-phosphate degradation: 1, 1
- sporopollenin precursors biosynthesis: 1, 1
- poly(ribitol phosphate) wall teichoic acid biosynthesis I (B. subtilis): 1, 2
- Cyanoamino acid metabolism: 1, 1
- L-lysine biosynthesis I: 1, 1
- catechol degradation to beta-ketoadipate: 1, 1
- Ascorbate and aldarate metabolism: 1, 1
- 1,3-propanediol biosynthesis (engineered): 1, 1
- superoxide radicals degradation: 1, 2
- rubber biosynthesis: 1, 1
- formaldehyde oxidation II (glutathione-dependent): 1, 1
- ATP biosynthesis: 1, 10
- Geraniol degradation: 1, 1
- Butanoate metabolism: 1, 8
- superpathway of methylglyoxal degradation: 1, 1
- Biosynthesis of unsaturated fatty acids: 1, 1
- L-valine degradation I: 1, 1
- Carbon fixation pathways in prokaryotes: 1, 2
- Caprolactam degradation: 1, 4
- superpathway of histidine, purine, and pyrimidine biosynthesis: 1, 1
- 9-decynoate biosynthesis: 1, 3
- muropeptide degradation: 1, 2
- pentose phosphate pathway (oxidative branch) I: 1, 1
- aminopropanol phosphate biosynthesis II: 1, 1
- Sphingolipid metabolism: 1, 1
- superpathway of fucose and rhamnose degradation: 1, 1
- thiamine diphosphate biosynthesis I (E. coli): 1, 1
- thiazole biosynthesis II (aerobic bacteria): 1, 1
- biotin biosynthesis II: 1, 1
- pyruvate fermentation to acetate and lactate I: 1, 4
- ethylmalonyl-CoA pathway: 1, 1
- methylerythritol phosphate pathway I: 1, 1
- cyanophycin metabolism: 1, 1
- lipoate biosynthesis and incorporation III (Bacillus): 1, 1
- Lysine degradation: 1, 0
- L-lysine degradation VII: 1, 0
- trehalose biosynthesis I: 1, 0
- pyridoxal 5'-phosphate biosynthesis II: 1, 0
- L-histidine degradation V: 1, 0
- superpathway of pentose and pentitol degradation: 1, 0
- mixed acid fermentation: 1, 0
- L-cysteine degradation II: 1, 0

Biomass reaction biomass: 0.00280616 Mn2+ + 0.0250106 core oligosaccharide lipid A + 0.00280616 Cl- + 0.00280616 Calomide + 0.00280616 Tetrahydrofolate + 0.00280616 Ubiquinone-8 + 0.00280616 Heme + 0.00280616 Fe2+ + 0.0250106 Peptidoglycan polymer (n subunits) + 0.00280616 Menaquinone 8 + 0.00280616 Riboflavin + 0.00280616 NAD + 0.00280616 Siroheme + 40.1102 ATP + 0.219088 L-Glutamate + 0.0908319 UTP + 0.00280616 FMN + 0.00280616 Spermidine + 0.00280616 CoA + 0.0311453 phosphatidylethanolamine dioctadecanoyl + 0.0311453 Phosphatidylglycerol dioctadecanoyl + 0.00280616 Sulfate + 0.427934 L-Alanine + DNA replication + 0.00280616 Zn2+ + 0.211073 L-Threonine + 0.00280616 10-Formyltetrahydrofolate + 0.00280616 Pyridoxal phosphate + 0.00280616 BIOT + 0.00280616 ACP + 0.246697 L-Arginine + 0.00280616 S-Adenosyl-L-methionine + 0.0157642 TTP + Protein biosynthesis + 0.135407 GTP + 0.375389 L-Leucine + 0.00280616 GSH + 0.00280616 Co2+ + 0.00280616 Cu2+ + 0.200831 L-Aspartate + 0.184355 L-Proline + 0.0841036 CTP + 0.00280616 2-Demethylmenaquinone 8 + 0.241799 L-Isoleucine + 0.219088 L-Glutamine + 0.00280616 NADP + 0.00280616 5-Methyltetrahydrofolate + 0.00280616 Ca2+ + 0.50987 Glycine + 0.154519 L-Phenylalanine + RNA transcription + 0.00280616 Putrescine + 0.0311453 Stearoylcardiolipin (B. subtilis) + 0.0162769 dCTP + 0.200831 L-Asparagine + 0.127801 L-Methionine + 0.00280616 UDP-N-acetylglucosamine + 0.0157642 dATP + 0.352233 L-Valine + 0.0250106 Bactoprenyl diphosphate + 0.120677 L-Tyrosine + 0.0472019 L-Tryptophan + 0.0162769 dGTP + 0.00280616 fe3 + 0.0761465 L-Cysteine + 0.00280616 TPP + 0.0792636 L-Histidine + 35.5403 H2O + 0.00280616 FAD + 0.179456 L-Serine + 0.00280616 K+ + 0.285438 L-Lysine + 0.00280616 Mg => Biomass + 0.00280616 Dimethylbenzimidazole + 0.00280616 apo-ACP + 40 ADP + 40 H+ + 0.4846 PPi + 39.9972 Phosphate + 0.0250106 Peptidoglycan polymer (n-1 subunits) + 0.00280616 Cobinamide